One subsystem of Psychrobacter_sp_A19_bc63_testmultiplegenomes (TheMEMOLab/SalmonMicrobialGenomeAtlas_SMGA), a genome-scale metabolic model of an organism or community that the file does not name: 10 reactions and 11 genes.

- L-Aspartate 4-semialdehyde + Pyruvate -> 2,3-Dihydrodipicolinate + 2 H2O + H+ in the cytosol. dihydrodipicolinate synthase, encoded by Psychrobacter_sp._A19_bc63__testmultiplegenomes.RAST.CDS.79.
- 2,3-Dihydrodipicolinate + H+ + NADPH -> NADP+ + 2,3,4,5-Tetrahydrodipicolinate in the cytosol. dihydrodipicolinate reductase (NADPH) (EC 1.3.1.26), encoded by Psychrobacter_sp._A19_bc63__testmultiplegenomes.RAST.CDS.3573.
- NAD+ + 2,3,4,5-Tetrahydrodipicolinate <-> 2,3-Dihydrodipicolinate + H+ + NADH in the cytosol. 2,3,4,5-Tetrahydrodipicolinate:NAD+ oxidoreductase, encoded by Psychrobacter_sp._A19_bc63__testmultiplegenomes.RAST.CDS.3573.
- H2O + Succinyl-CoA + 2,3,4,5-Tetrahydrodipicolinate -> CoA + N-Succinyl-2-L-amino-6-oxoheptanedioate in the cytosol. tetrahydrodipicolinate succinylase (EC 2.3.1.117), encoded by Psychrobacter_sp._A19_bc63__testmultiplegenomes.RAST.CDS.856.
- 2-Oxoglutarate + N-Succinyl-LL-2,6-diaminoheptanedioate <-> L-glutamate + N-Succinyl-2-L-amino-6-oxoheptanedioate in the cytosol. succinyldiaminopimelate transaminase (EC 2.6.1.17), encoded by Psychrobacter_sp._A19_bc63__testmultiplegenomes.RAST.CDS.486 or Psychrobacter_sp._A19_bc63__testmultiplegenomes.RAST.CDS.487.
- L-2-Amino-6-oxopimelate -> H2O + H+ + 2,3,4,5-Tetrahydrodipicolinate in the cytosol. L-2-Amino-6-oxopimelate conversion to 2,3,4,5-Tetrahydrodipicolinate (spontaneous), no gene assigned.
- H2O + N-Succinyl-LL-2,6-diaminoheptanedioate -> LL-2,6-Diaminoheptanedioate + Succinate in the cytosol. succinyl-diaminopimelate desuccinylase (EC 3.5.1.18), encoded by Psychrobacter_sp._A19_bc63__testmultiplegenomes.RAST.CDS.651 or Psychrobacter_sp._A19_bc63__testmultiplegenomes.RAST.CDS.652.
- LL-2,6-Diaminoheptanedioate <-> meso-2,6-Diaminoheptanedioate in the cytosol. diaminopimelate epimerase (EC 5.1.1.7), encoded by Psychrobacter_sp._A19_bc63__testmultiplegenomes.RAST.CDS.180.
- meso-2,6-Diaminoheptanedioate + H+ -> CO2 + L-lysine in the cytosol. diaminopimelate decarboxylase (EC 4.1.1.20), encoded by Psychrobacter_sp._A19_bc63__testmultiplegenomes.RAST.CDS.178 or Psychrobacter_sp._A19_bc63__testmultiplegenomes.RAST.CDS.179.
- L-lysine <-> (3S)-3,6-Diaminohexanoate in the cytosol. Lysine 2,3-aminomutase (EC 5.4.3.2), encoded by Psychrobacter_sp._A19_bc63__testmultiplegenomes.RAST.CDS.2648.

Genes: Psychrobacter_sp._A19_bc63__testmultiplegenomes.RAST.CDS.178, Psychrobacter_sp._A19_bc63__testmultiplegenomes.RAST.CDS.179, Psychrobacter_sp._A19_bc63__testmultiplegenomes.RAST.CDS.180, Psychrobacter_sp._A19_bc63__testmultiplegenomes.RAST.CDS.3573, Psychrobacter_sp._A19_bc63__testmultiplegenomes.RAST.CDS.79, Psychrobacter_sp._A19_bc63__testmultiplegenomes.RAST.CDS.2648, Psychrobacter_sp._A19_bc63__testmultiplegenomes.RAST.CDS.651, Psychrobacter_sp._A19_bc63__testmultiplegenomes.RAST.CDS.652, Psychrobacter_sp._A19_bc63__testmultiplegenomes.RAST.CDS.486, Psychrobacter_sp._A19_bc63__testmultiplegenomes.RAST.CDS.487, Psychrobacter_sp._A19_bc63__testmultiplegenomes.RAST.CDS.856

Subsystem: Lysine metabolism